Biosynthesis of cofactors - Staphylococcus epidermidis RP62A (MRSE)
KEGG pathway ser01240
Organism: Staphylococcus epidermidis RP62A (MRSE) (Prokaryotes > Bacteria > Bacilli > Staphylococcus)
Derived from the reference map by orthology, which does not show that the pathway is active here.
Class: Pathway map

## Riboflavin biosynthesis, plants and bacteria, GTP => riboflavin/FMN/FAD (module M00125, complete in this genome)
1) GTP => 2,5-Diamino-6-(5-phospho-D-ribosylamino)pyrimidin-4(3H)-one. GTP + 4 H2O <=> Formate + 2,5-Diamino-6-(5-phospho-D-ribosylamino)pyrimidin-4(3H)-one + 2 Orthophosphate (R00425, EC 3.5.4.25). Catalysed by 3,4-dihydroxy 2-butanone 4-phosphate synthase / GTP cyclohydrolase II: ribBA (SERP1326).
2) 2,5-Diamino-6-(5-phospho-D-ribosylamino)pyrimidin-4(3H)-one => 5-Amino-6-(5'-phosphoribosylamino)uracil. 2,5-Diamino-6-(5-phospho-D-ribosylamino)pyrimidin-4(3H)-one + H2O <=> 5-Amino-6-(5'-phosphoribosylamino)uracil + Ammonia (R03459, EC 3.5.4.26). Catalysed by diaminohydroxyphosphoribosylaminopyrimidine deaminase / 5-amino-6-(5-phosphoribosylamino)uracil reductase: ribD (SERP1328).
3) 5-Amino-6-(5'-phosphoribosylamino)uracil => 5-Amino-6-(5'-phospho-D-ribitylamino)uracil. 5-Amino-6-(5'-phospho-D-ribitylamino)uracil + NADP+ <=> 5-Amino-6-(5'-phosphoribosylamino)uracil + NADPH + H+ (R03458, EC 1.1.1.193). Catalysed by diaminohydroxyphosphoribosylaminopyrimidine deaminase / 5-amino-6-(5-phosphoribosylamino)uracil reductase: ribD.
4) 5-Amino-6-(5'-phospho-D-ribitylamino)uracil => 5-Amino-6-(1-D-ribitylamino)uracil. 5-Amino-6-(5'-phospho-D-ribitylamino)uracil + H2O <=> 5-Amino-6-(1-D-ribitylamino)uracil + Orthophosphate (R07280, EC 3.1.3.104). Catalysed by 5-amino-6-(5-phospho-D-ribitylamino)uracil phosphatase: SERP0561.
5) New starting compound: D-Ribulose 5-phosphate => L-3,4-Dihydroxybutan-2-one 4-phosphate. D-Ribulose 5-phosphate <=> L-3,4-Dihydroxybutan-2-one 4-phosphate + Formate (R07281, EC 4.1.99.12). Catalysed by 3,4-dihydroxy 2-butanone 4-phosphate synthase / GTP cyclohydrolase II: ribBA.
6) 5-Amino-6-(1-D-ribitylamino)uracil + L-3,4-Dihydroxybutan-2-one 4-phosphate => 6,7-Dimethyl-8-(D-ribityl)lumazine. 5-Amino-6-(1-D-ribitylamino)uracil + L-3,4-Dihydroxybutan-2-one 4-phosphate <=> 6,7-Dimethyl-8-(D-ribityl)lumazine + 2 H2O + Orthophosphate (R04457, EC 2.5.1.78). Catalysed by 6,7-dimethyl-8-ribityllumazine synthase: ribH (SERP1325).
7) 6,7-Dimethyl-8-(D-ribityl)lumazine => Riboflavin. 2 6,7-Dimethyl-8-(D-ribityl)lumazine <=> Riboflavin + 5-Amino-6-(1-D-ribitylamino)uracil (R00066, EC 2.5.1.9). Catalysed by riboflavin synthase: ribE (SERP1327).
8) Riboflavin => FMN. ATP + Riboflavin <=> ADP + FMN (R00549, EC 2.7.1.26). Catalysed by riboflavin kinase / FMN adenylyltransferase: ribF (SERP0839).
9) FMN => FAD. ATP + FMN <=> Diphosphate + FAD (R00161, EC 2.7.7.2). Catalysed by riboflavin kinase / FMN adenylyltransferase: ribF.

## Menaquinone biosynthesis, chorismate (+ polyprenyl-PP) => menaquinol (module M00116, complete in this genome)
1) Chorismate <=> Isochorismate (R01717, EC 5.4.4.2). Catalysed by menaquinone-specific isochorismate synthase: SERP0629.
2) Isochorismate => 2-Succinyl-5-enolpyruvyl-6-hydroxy-3-cyclohexene-1-carboxylate. Isochorismate + 2-Oxoglutarate <=> 2-Succinyl-5-enolpyruvyl-6-hydroxy-3-cyclohexene-1-carboxylate + CO2 (R08165, EC 2.2.1.9). Catalysed by 2-succinyl-5-enolpyruvyl-6-hydroxy-3-cyclohexene-1-carboxylate synthase: menD (SERP0630).
3) 2-Succinyl-5-enolpyruvyl-6-hydroxy-3-cyclohexene-1-carboxylate => (1R,6R)-6-Hydroxy-2-succinylcyclohexa-2,4-diene-1-carboxylate. 2-Succinyl-5-enolpyruvyl-6-hydroxy-3-cyclohexene-1-carboxylate <=> (1R,6R)-6-Hydroxy-2-succinylcyclohexa-2,4-diene-1-carboxylate + Pyruvate (R08166, EC 4.2.99.20). Catalysed by 2-succinyl-6-hydroxy-2,4-cyclohexadiene-1-carboxylate synthase: SERP0631.
4) (1R,6R)-6-Hydroxy-2-succinylcyclohexa-2,4-diene-1-carboxylate => 2-Succinylbenzoate. 2-Succinylbenzoate + H2O <=> (1R,6R)-6-Hydroxy-2-succinylcyclohexa-2,4-diene-1-carboxylate (R04031, EC 4.2.1.113). Catalysed by o-succinylbenzoate synthase: SERP1357.
5) 2-Succinylbenzoate => 2-Succinylbenzoyl-CoA. ATP + 2-Succinylbenzoate + CoA <=> AMP + Diphosphate + 2-Succinylbenzoyl-CoA (R04030, EC 6.2.1.26). Catalysed by o-succinylbenzoate---CoA ligase: menE (SERP1358).
6) 2-Succinylbenzoyl-CoA => 1,4-Dihydroxy-2-naphthoyl-CoA. 2-Succinylbenzoyl-CoA <=> 1,4-Dihydroxy-2-naphthoyl-CoA + H2O (R07263, EC 4.1.3.36). Catalysed by naphthoate synthase: menB (SERP0632).
7) 1,4-Dihydroxy-2-naphthoyl-CoA => 1,4-Dihydroxy-2-naphthoate. 1,4-Dihydroxy-2-naphthoyl-CoA + H2O <=> 1,4-Dihydroxy-2-naphthoate + CoA (R07262, EC 3.1.2.28). Catalysed by 1,4-dihydroxy-2-naphthoyl-CoA hydrolase: SERP0530.
8) 1,4-Dihydroxy-2-naphthoate + all-trans-Polyprenyl diphosphate => Demethylmenaquinol. all-trans-Polyprenyl diphosphate + 1,4-Dihydroxy-2-naphthoate <=> Demethylmenaquinol + Diphosphate + CO2 (R10757, EC 2.5.1.74). Catalysed by 1,4-dihydroxy-2-naphthoate polyprenyltransferase: menA (SERP0627).
9) Demethylmenaquinol => Menaquinol. Demethylmenaquinol + S-Adenosyl-L-methionine <=> Menaquinol + S-Adenosyl-L-homocysteine (R09736, EC 2.1.1.163). Catalysed by demethylmenaquinone methyltransferase / 2-methoxy-6-polyprenyl-1,4-benzoquinol methylase: SERP1039.

## Heme biosynthesis, bacteria, glutamyl-tRNA => coproporphyrin III => heme (module M00926, complete in this genome)
1) L-Glutamyl-tRNA(Glu) => (S)-4-Amino-5-oxopentanoate. L-Glutamyl-tRNA(Glu) + NADPH + H+ <=> (S)-4-Amino-5-oxopentanoate + tRNA(Glu) + NADP+ (R04109, EC 1.2.1.70). Catalysed by glutamyl-tRNA reductase: hemA (SERP1236).
2) (S)-4-Amino-5-oxopentanoate => 5-Aminolevulinate. 5-Aminolevulinate <=> (S)-4-Amino-5-oxopentanoate (R02272, EC 5.4.3.8). Catalysed by glutamate-1-semialdehyde 2,1-aminomutase: hemL-1 (SERP1231), hemL-2 (SERP1401).
3) 5-Aminolevulinate => Porphobilinogen. 2 5-Aminolevulinate <=> Porphobilinogen + 2 H2O (R00036, EC 4.2.1.24). Catalysed by porphobilinogen synthase: hemB (SERP1232).
4) Porphobilinogen => Hydroxymethylbilane. 4 Porphobilinogen + H2O <=> Hydroxymethylbilane + 4 Ammonia (R00084, EC 2.5.1.61). Catalysed by hydroxymethylbilane synthase: hemC (SERP1234).
5) Hydroxymethylbilane => Uroporphyrinogen III. Hydroxymethylbilane <=> Uroporphyrinogen III + H2O (R03165, EC 4.2.1.75). Catalysed by uroporphyrinogen-III synthase: hemD (SERP1233).
6) Uroporphyrinogen III => Coproporphyrinogen III. Uroporphyrinogen III <=> Coproporphyrinogen III + 4 CO2 (R03197, EC 4.1.1.37). Catalysed by uroporphyrinogen decarboxylase: hemE (SERP1368).
7) Coproporphyrinogen III => Coproporphyrin III. Coproporphyrinogen III + 3 Oxygen <=> Coproporphyrin III + 3 Hydrogen peroxide (R04178, EC 1.3.3.15). Catalysed by protoporphyrinogen/coproporphyrinogen III oxidase: hemG (SERP1366).
8) Coproporphyrin III => Fe-coproporphyrin III. Fe-coproporphyrin III + 2 H+ <=> Coproporphyrin III + Fe2+ (R11329, EC 4.99.1.9). Catalysed by protoporphyrin/coproporphyrin ferrochelatase: hemH (SERP1367).
9) Fe-coproporphyrin III => Heme. Fe-coproporphyrin III + 2 Hydrogen peroxide <=> Heme + 2 CO2 + 4 H2O (R11522, EC 1.3.98.5). Catalysed by hydrogen peroxide-dependent heme synthase: SERP0235.

## Tetrahydrofolate biosynthesis, GTP => THF (module M00126, complete in this genome)
1) GTP => Formamidopyrimidine nucleoside triphosphate. GTP + H2O <=> Formamidopyrimidine nucleoside triphosphate (R00428, EC 3.5.4.16). Catalysed by GTP cyclohydrolase IB: SERP0212.
2) Formamidopyrimidine nucleoside triphosphate => 2,5-Diaminopyrimidine nucleoside triphosphate. Formamidopyrimidine nucleoside triphosphate + H2O <=> 2,5-Diaminopyrimidine nucleoside triphosphate + Formate (R05046, EC 3.5.4.16). Catalysed by GTP cyclohydrolase IB: SERP0212.
3) 2,5-Diaminopyrimidine nucleoside triphosphate <=> 2,5-Diamino-6-(5'-triphosphoryl-3',4'-trihydroxy-2'-oxopentyl)-amino-4-oxopyrimidine (R05048, EC 3.5.4.16). Catalysed by GTP cyclohydrolase IB: SERP0212.
4) 2,5-Diamino-6-(5'-triphosphoryl-3',4'-trihydroxy-2'-oxopentyl)-amino-4-oxopyrimidine => 7,8-Dihydroneopterin 3'-triphosphate. 7,8-Dihydroneopterin 3'-triphosphate + H2O <=> 2,5-Diamino-6-(5'-triphosphoryl-3',4'-trihydroxy-2'-oxopentyl)-amino-4-oxopyrimidine (R04639, EC 3.5.4.16). Catalysed by GTP cyclohydrolase IB: SERP0212.
5) 7,8-Dihydroneopterin 3'-triphosphate => Dihydroneopterin phosphate. Reaction R04638. No gene is listed for this step.
6) Dihydroneopterin phosphate => 7,8-Dihydroneopterin. Reaction R04621. No gene is listed for this step.
  Alternative to steps 5-6: 7,8-Dihydroneopterin 3'-triphosphate => 7,8-Dihydroneopterin. 7,8-Dihydroneopterin 3'-triphosphate + 3 H2O <=> 7,8-Dihydroneopterin + 3 Orthophosphate (R04620, EC 3.1.3.1). Catalysed by alkaline phosphatase: SERP2208.
7) 7,8-Dihydroneopterin => 6-(Hydroxymethyl)-7,8-dihydropterin. 7,8-Dihydroneopterin <=> Glycolaldehyde + 6-(Hydroxymethyl)-7,8-dihydropterin (R03504, EC 4.1.2.25). Catalysed by 7,8-dihydroneopterin aldolase/epimerase/oxygenase: folB (SERP0154).
8) 6-(Hydroxymethyl)-7,8-dihydropterin => 6-Hydroxymethyl-7,8-dihydropterin diphosphate. ATP + 6-(Hydroxymethyl)-7,8-dihydropterin <=> AMP + 6-Hydroxymethyl-7,8-dihydropterin diphosphate (R03503, EC 2.7.6.3). Catalysed by 2-amino-4-hydroxy-6-hydroxymethyldihydropteridine diphosphokinase: folK (SERP0155).
9) From the product of step 7: 6-(Hydroxymethyl)-7,8-dihydropterin => Dihydropteroate. 6-(Hydroxymethyl)-7,8-dihydropterin + 4-Aminobenzoate <=> Dihydropteroate + H2O (R03066, EC 2.5.1.15). Catalysed by dihydropteroate synthase: folP (SERP0153).
10) From the product of step 8: 6-Hydroxymethyl-7,8-dihydropterin diphosphate => Dihydropteroate. 6-Hydroxymethyl-7,8-dihydropterin diphosphate + 4-Aminobenzoate <=> Diphosphate + Dihydropteroate (R03067, EC 2.5.1.15). Catalysed by dihydropteroate synthase: folP.
11) Dihydropteroate => Dihydrofolate. ATP + Dihydropteroate + L-Glutamate <=> ADP + Orthophosphate + Dihydrofolate (R02237, EC 6.3.2.12, 6.3.2.17). Catalysed by dihydrofolate synthase / folylpolyglutamate synthase: folC (SERP1227).
12) Dihydrofolate <=> Tetrahydrofolate. Tetrahydrofolate + NAD+ <=> Dihydrofolate + NADH + H+ (R00936, EC 1.5.1.3). Catalysed by dihydrofolate reductase: folA-1 (SERP1002), folA-2 (SERP1581). Alternatively: Tetrahydrofolate + NADP+ <=> Dihydrofolate + NADPH + H+ (R00939, EC 1.5.1.3). Catalysed by dihydrofolate reductase: folA-1, folA-2.

## Pyrimidine ribonucleotide biosynthesis, UMP => UDP/UTP,CDP/CTP (module M00052, complete in this genome)
1) UMP <=> UDP. ATP + UMP <=> ADP + UDP (R00158, EC 2.7.4.22). Catalysed by uridylate kinase: pyrH (SERP0825).
2) UDP <=> UTP. ATP + UDP <=> ADP + UTP (R00156, EC 2.7.4.6). Catalysed by nucleoside-diphosphate kinase: SERP1037.
3) UTP => CTP. ATP + UTP + Ammonia <=> ADP + Orthophosphate + CTP (R00571, EC 6.3.4.2). Catalysed by CTP synthase: pyrG (SERP1734). Alternatively: ATP + UTP + L-Glutamine + H2O <=> ADP + Orthophosphate + CTP + L-Glutamate (R00573, EC 6.3.4.2). Catalysed by CTP synthase: pyrG.
4) CTP <=> CDP. ATP + CDP <=> ADP + CTP (R00570, EC 2.7.4.6). Catalysed by nucleoside-diphosphate kinase: SERP1037.

## Pantothenate biosynthesis, valine/L-aspartate => pantothenate (module M00119, complete in this genome)
1) L-Valine <=> 3-Methyl-2-oxobutanoic acid. L-Valine + 2-Oxoglutarate <=> 3-Methyl-2-oxobutanoic acid + L-Glutamate (R01214, EC 2.6.1.42). Catalysed by branched-chain amino acid aminotransferase: ilvE (SERP0195).
2) 3-Methyl-2-oxobutanoic acid => 2-Dehydropantoate. 5,10-Methylenetetrahydrofolate + 3-Methyl-2-oxobutanoic acid + H2O <=> Tetrahydrofolate + 2-Dehydropantoate (R01226, EC 2.1.2.11). Catalysed by 3-methyl-2-oxobutanoate hydroxymethyltransferase: panB (SERP2152).
3) 2-Dehydropantoate => (R)-Pantoate. (R)-Pantoate + NADP+ <=> 2-Dehydropantoate + NADPH + H+ (R02472, EC 1.1.1.169). Catalysed by 2-dehydropantoate 2-reductase: SERP2022, SERP2153.
4) New starting compound: L-Aspartate => beta-Alanine. L-Aspartate <=> beta-Alanine + CO2 (R00489, EC 4.1.1.11). Catalysed by aspartate 1-decarboxylase: panD (SERP2150).
5) (R)-Pantoate + beta-Alanine => Pantothenate. ATP + (R)-Pantoate + beta-Alanine <=> AMP + Diphosphate + Pantothenate (R02473, EC 6.3.2.1). Catalysed by pantoate--beta-alanine ligase: panC (SERP2151).

## Coenzyme A biosynthesis, pantothenate => CoA (module M00120, complete in this genome)
1) Pantothenate => D-4'-Phosphopantothenate. ATP + Pantothenate <=> ADP + D-4'-Phosphopantothenate (R03018, EC 2.7.1.33). Catalysed by type II pantothenate kinase: SERP1737.
2) D-4'-Phosphopantothenate => (R)-4'-Phosphopantothenoyl-L-cysteine. CTP + D-4'-Phosphopantothenate + L-Cysteine <=> CMP + Diphosphate + (R)-4'-Phosphopantothenoyl-L-cysteine (R04231, EC 6.3.2.5). Catalysed by phosphopantothenoylcysteine decarboxylase / phosphopantothenate---cysteine ligase: coaBC (SERP0778).
3) (R)-4'-Phosphopantothenoyl-L-cysteine => Pantetheine 4'-phosphate. (R)-4'-Phosphopantothenoyl-L-cysteine <=> Pantetheine 4'-phosphate + CO2 (R03269, EC 4.1.1.36). Catalysed by phosphopantothenoylcysteine decarboxylase / phosphopantothenate---cysteine ligase: coaBC.
4) Pantetheine 4'-phosphate => Dephospho-CoA. ATP + Pantetheine 4'-phosphate <=> Diphosphate + Dephospho-CoA (R03035, EC 2.7.7.3). Catalysed by pantetheine-phosphate adenylyltransferase: coaD (SERP0715).
5) Dephospho-CoA => CoA. ATP + Dephospho-CoA <=> ADP + CoA (R00130, EC 2.7.1.24). Catalysed by dephospho-CoA kinase: coaE (SERP1252).

## Biotin biosynthesis, pimeloyl-ACP/CoA => biotin (module M00123, complete in this genome)
1) Pimeloyl-[acyl-carrier protein] => 8-Amino-7-oxononanoate. Pimeloyl-[acyl-carrier protein] + L-Alanine <=> 8-Amino-7-oxononanoate + Acyl-carrier protein + CO2 (R10124, EC 2.3.1.47). Catalysed by 8-amino-7-oxononanoate synthase: SERP2394.
2) New starting compound: Pimeloyl-CoA => 8-Amino-7-oxononanoate. Pimeloyl-CoA + L-Alanine <=> 8-Amino-7-oxononanoate + CoA + CO2 (R03210, EC 2.3.1.47). Catalysed by 8-amino-7-oxononanoate synthase: SERP2394.
3) 8-Amino-7-oxononanoate => 7,8-Diaminononanoate. S-Adenosyl-L-methionine + 8-Amino-7-oxononanoate <=> S-Adenosyl-4-methylthio-2-oxobutanoate + 7,8-Diaminononanoate (R03231, EC 2.6.1.62). Catalysed by adenosylmethionine---8-amino-7-oxononanoate aminotransferase: bioA (SERP2395).
4) 7,8-Diaminononanoate => Dethiobiotin. ATP + 7,8-Diaminononanoate + CO2 <=> ADP + Orthophosphate + Dethiobiotin (R03182, EC 6.3.3.3). Catalysed by dethiobiotin synthetase: bioD (SERP2396).
5) Dethiobiotin => Biotin. Dethiobiotin + Sulfur donor + 2 S-Adenosyl-L-methionine + 2 e- + 2 H+ <=> Biotin + 2 L-Methionine + 2 5'-Deoxyadenosine (R01078, EC 2.8.1.6). Catalysed by biotin synthase: bioB (SERP2347).

## Molybdenum cofactor biosynthesis, GTP => molybdenum cofactor (module M00880, complete in this genome)
1) GTP => (8S)-3',8-Cyclo-7,8-dihydroguanosine 5'-triphosphate. GTP + S-Adenosyl-L-methionine + Reduced acceptor <=> (8S)-3',8-Cyclo-7,8-dihydroguanosine 5'-triphosphate + 5'-Deoxyadenosine + L-Methionine + Acceptor (R09394, EC 4.1.99.22). Catalysed by GTP 3',8-cyclase: moaA (SERP1850).
2) (8S)-3',8-Cyclo-7,8-dihydroguanosine 5'-triphosphate => Precursor Z. (8S)-3',8-Cyclo-7,8-dihydroguanosine 5'-triphosphate + H2O <=> Precursor Z + Diphosphate (R11372, EC 4.6.1.17). Catalysed by cyclic pyranopterin monophosphate synthase: moaC (SERP1856).
3) Precursor Z => Molybdopterin. Precursor Z + 2 Thiocarboxy-[sulfur-carrier protein] <=> Molybdopterin + 2 Sulfur-carrier protein (R09395, EC 2.8.1.12). Catalysed by molybdopterin synthase catalytic subunit: moaE (SERP1853).
4) Molybdopterin => Adenylated molybdopterin. ATP + Molybdopterin <=> Diphosphate + Adenylated molybdopterin (R09726, EC 2.7.7.75). Catalysed by molybdopterin adenylyltransferase: moaB (SERP1857).
5) Adenylated molybdopterin => Molybdoenzyme molybdenum cofactor. Adenylated molybdopterin + Molybdate <=> Molybdoenzyme molybdenum cofactor + AMP + H2O (R09735, EC 2.10.1.1). Catalysed by molybdopterin molybdotransferase: SERP1855.

## Adenine ribonucleotide biosynthesis, IMP => ADP,ATP (module M00049, complete in this genome)
1) IMP => N6-(1,2-Dicarboxyethyl)-AMP. GTP + IMP + L-Aspartate <=> GDP + Orthophosphate + N6-(1,2-Dicarboxyethyl)-AMP (R01135, EC 6.3.4.4). Catalysed by adenylosuccinate synthase: purA (SERP2536).
2) N6-(1,2-Dicarboxyethyl)-AMP => AMP. N6-(1,2-Dicarboxyethyl)-AMP <=> Fumarate + AMP (R01083, EC 4.3.2.2). Catalysed by adenylosuccinate lyase: purB (SERP1446).
3) AMP => ADP. ATP + AMP <=> 2 ADP (R00127, EC 2.7.4.3). Catalysed by adenylate kinase: adk (SERP1810).
4) ADP => ATP. ATP + NDP <=> ADP + Nucleoside triphosphate (R00331, EC 2.7.4.6). Catalysed by nucleoside-diphosphate kinase: SERP1037.

## C1-unit interconversion, prokaryotes (module M00140, complete in this genome)
1) Tetrahydrofolate => 5,10-Methylenetetrahydrofolate. 5,10-Methylenetetrahydrofolate + Glycine + H2O <=> Tetrahydrofolate + L-Serine (R00945, EC 2.1.2.1). Catalysed by glycine hydroxymethyltransferase: glyA (SERP1719).
2) 5,10-Methylenetetrahydrofolate <=> 5,10-Methenyltetrahydrofolate. 5,10-Methylenetetrahydrofolate + NADP+ <=> 5,10-Methenyltetrahydrofolate + NADPH (R01220, EC 1.5.1.5). Catalysed by methylenetetrahydrofolate dehydrogenase (NADP+) / methenyltetrahydrofolate cyclohydrolase: folD (SERP0648).
3) 5,10-Methenyltetrahydrofolate <=> 10-Formyltetrahydrofolate. 5,10-Methenyltetrahydrofolate + H2O <=> 10-Formyltetrahydrofolate + H+ (R01655, EC 3.5.4.9). Catalysed by methylenetetrahydrofolate dehydrogenase (NADP+) / methenyltetrahydrofolate cyclohydrolase: folD.
4) 10-Formyltetrahydrofolate => Tetrahydrofolate. Tetrahydrofolate + Formate + ATP <=> ADP + Orthophosphate + 10-Formyltetrahydrofolate (R00943, EC 6.3.4.3). Catalysed by formate--tetrahydrofolate ligase: fhs (SERP1295).

## Lipoic acid biosynthesis, animals and bacteria, octanoyl-ACP => dihydrolipoyl-H => dihydrolipoyl-E2 (module M00883, complete in this genome)
1) Octanoyl-[acp] => [Glycine cleavage system H]-N6-octanoyl-L-lysine. Octanoyl-[acp] + Glycine cleavage system H <=> [Glycine cleavage system H]-N6-octanoyl-L-lysine + Acyl-carrier protein (R12428, EC 2.3.1.181). Catalysed by lipoyl(octanoyl) transferase: SERP1097.
2) [Glycine cleavage system H]-N6-octanoyl-L-lysine => Dihydrolipoylprotein. [Glycine cleavage system H]-N6-octanoyl-L-lysine + [Fe-S] cluster scaffold protein carrying a [4Fe-4S]2+ cluster + 2 S-Adenosyl-L-methionine + 2 Reduced [2Fe-2S] ferredoxin + 8 H+ <=> Dihydrolipoylprotein + [Fe-S] cluster scaffold protein + 2 Hydrogen sulfide + 4 Fe2+ + 2 L-Methionine + 2 5'-Deoxyadenosine + 2 Oxidized [2Fe-2S] ferredoxin (R12424, EC 2.8.1.8). Catalysed by lipoyl synthase: lipA (SERP0511).
3) Dihydrolipoylprotein => Enzyme N6-(dihydrolipoyl)lysine. Dihydrolipoylprotein + Lipoyl-carrier protein E2 <=> Glycine cleavage system H + Enzyme N6-(dihydrolipoyl)lysine (R12432, EC 2.3.1.204). Catalysed by lipoyl-[GcvH]:protein N-lipoyltransferase: SERP0237.

## Heme biosynthesis, plants and bacteria, glutamate => heme (module M00121, partly present)
1) L-Glutamate => L-Glutamyl-tRNA(Glu). tRNA(Glu) + L-Glutamate + ATP <=> L-Glutamyl-tRNA(Glu) + Diphosphate + AMP (R05578, EC 6.1.1.24). Catalysed by nondiscriminating glutamyl-tRNA synthetase: gltX (SERP0168).
2) L-Glutamyl-tRNA(Glu) => (S)-4-Amino-5-oxopentanoate. Reaction R04109 (hemA), as in step 1 of module M00926.
3) (S)-4-Amino-5-oxopentanoate => 5-Aminolevulinate. Reaction R02272 (hemL-1, hemL-2), as in step 2 of module M00926.
4) 5-Aminolevulinate => Porphobilinogen. Reaction R00036 (hemB), as in step 3 of module M00926.
5) Porphobilinogen => Hydroxymethylbilane. Reaction R00084 (hemC), as in step 4 of module M00926.
6) Hydroxymethylbilane => Uroporphyrinogen III. Reaction R03165 (hemD), as in step 5 of module M00926.
7) Uroporphyrinogen III => Coproporphyrinogen III. Reaction R03197 (hemE), as in step 6 of module M00926.
8) Coproporphyrinogen III => Protoporphyrinogen IX. Reaction R03220 or R06895. No gene is listed for this step.
9) Protoporphyrinogen IX => Protoporphyrin. Protoporphyrinogen IX + 3 Oxygen <=> Protoporphyrin + 3 Hydrogen peroxide (R03222, EC 1.3.3.4). Catalysed by protoporphyrinogen/coproporphyrinogen III oxidase: hemG.
10) Protoporphyrin => Heme. Protoporphyrin + Fe2+ <=> Heme + 2 H+ (R00310, EC 4.98.1.1). Catalysed by protoporphyrin/coproporphyrin ferrochelatase: hemH.

## Pimeloyl-ACP biosynthesis, BioC-BioH pathway, malonyl-ACP => pimeloyl-ACP (module M00572, partly present)
1) Malonyl-[acyl-carrier protein] => Malonyl-[acp] methyl ester. Reaction R09543. No gene is listed for this step.
2) Malonyl-[acp] methyl ester => 3-Ketoglutaryl-[acp] methyl ester. Malonyl-[acp] methyl ester + Malonyl-[acyl-carrier protein] <=> 3-Ketoglutaryl-[acp] methyl ester + CO2 + Acyl-carrier protein (R10115, EC 2.3.1.179). Catalysed by 3-oxoacyl-[acyl-carrier-protein] synthase II: fabF (SERP0568).
3) 3-Ketoglutaryl-[acp] methyl ester => 3-Hydroxyglutaryl-[acp] methyl ester. 3-Ketoglutaryl-[acp] methyl ester + NADPH + H+ <=> 3-Hydroxyglutaryl-[acp] methyl ester + NADP+ (R10116, EC 1.1.1.100). Catalysed by 3-oxoacyl-[acyl-carrier protein] reductase: SERP0201, fabG (SERP0797), SERP0847.
4) 3-Hydroxyglutaryl-[acp] methyl ester => Enoylglutaryl-[acp] methyl ester. 3-Hydroxyglutaryl-[acp] methyl ester <=> Enoylglutaryl-[acp] methyl ester + H2O (R10117, EC 4.2.1.59). Catalysed by 3-hydroxyacyl-[acyl-carrier-protein] dehydratase: fabZ (SERP1705).
5) Enoylglutaryl-[acp] methyl ester => Glutaryl-[acp] methyl ester. Enoylglutaryl-[acp] methyl ester + NADPH + H+ <=> Glutaryl-[acp] methyl ester + NADP+ (R10118, EC 1.3.1.10). Catalysed by enoyl-[acyl-carrier protein] reductase I: fabI (SERP0601).
6) Glutaryl-[acp] methyl ester => 3-Ketopimeloyl-[acp] methyl ester. Glutaryl-[acp] methyl ester + Malonyl-[acyl-carrier protein] <=> 3-Ketopimeloyl-[acp] methyl ester + CO2 + Acyl-carrier protein (R10119, EC 2.3.1.179). Catalysed by 3-oxoacyl-[acyl-carrier-protein] synthase II: fabF.
7) 3-Ketopimeloyl-[acp] methyl ester => 3-Hydroxypimeloyl-[acp] methyl ester. 3-Ketopimeloyl-[acp] methyl ester + NADPH + H+ <=> 3-Hydroxypimeloyl-[acp] methyl ester + NADP+ (R10120, EC 1.1.1.100). Catalysed by 3-oxoacyl-[acyl-carrier protein] reductase: SERP0201, fabG, SERP0847.
8) 3-Hydroxypimeloyl-[acp] methyl ester => Enoylpimeloyl-[acp] methyl ester. 3-Hydroxypimeloyl-[acp] methyl ester <=> Enoylpimeloyl-[acp] methyl ester + H2O (R10121, EC 4.2.1.59). Catalysed by 3-hydroxyacyl-[acyl-carrier-protein] dehydratase: fabZ.
9) Enoylpimeloyl-[acp] methyl ester => Pimeloyl-[acyl-carrier protein] methyl ester. Enoylpimeloyl-[acp] methyl ester + NADPH + H+ <=> Pimeloyl-[acyl-carrier protein] methyl ester + NADP+ (R10122, EC 1.3.1.10). Catalysed by enoyl-[acyl-carrier protein] reductase I: fabI.
10) Pimeloyl-[acyl-carrier protein] methyl ester => Pimeloyl-[acyl-carrier protein]. Reaction R09725. No gene is listed for this step.

## Siroheme biosynthesis, glutamyl-tRNA => siroheme (module M00846, partly present)
1) L-Glutamyl-tRNA(Glu) => (S)-4-Amino-5-oxopentanoate. Reaction R04109 (hemA), as in step 1 of module M00926.
2) (S)-4-Amino-5-oxopentanoate => 5-Aminolevulinate. Reaction R02272 (hemL-1, hemL-2), as in step 2 of module M00926.
3) 5-Aminolevulinate => Porphobilinogen. Reaction R00036 (hemB), as in step 3 of module M00926.
4) Porphobilinogen => Hydroxymethylbilane. Reaction R00084 (hemC), as in step 4 of module M00926.
5) Hydroxymethylbilane => Uroporphyrinogen III. Reaction R03165 (hemD), as in step 5 of module M00926.
6) Uroporphyrinogen III => Precorrin 2. 2 S-Adenosyl-L-methionine + Uroporphyrinogen III <=> 2 S-Adenosyl-L-homocysteine + Precorrin 2 (R03194, EC 2.1.1.107). Catalysed by uroporphyrin-III C-methyltransferase: SERP1988, SERP2189.
7) Precorrin 2 => Sirohydrochlorin. Precorrin 2 + NAD+ <=> Sirohydrochlorin + NADH + H+ (R03947, EC 1.3.1.76). Catalysed by precorrin-2 dehydrogenase: SERP2188.
8) Sirohydrochlorin => Siroheme. Reaction R02864. No gene is listed for this step.

## Thiamine biosynthesis, prokaryotes, AIR (+ DXP/glycine) => TMP/TPP (module M00895, partly present)
1) Sulfur-carrier protein => Adenylyl-[sulfur-carrier protein]. Sulfur-carrier protein + ATP <=> Adenylyl-[sulfur-carrier protein] + Diphosphate (R07459, EC 2.7.7.73). Catalysed by sulfur carrier protein ThiS adenylyltransferase: SERP2074.
2) Adenylyl-[sulfur-carrier protein] => Thiocarboxy-[sulfur-carrier protein]. [Enzyme]-S-sulfanylcysteine + Adenylyl-[sulfur-carrier protein] + Reduced acceptor <=> AMP + Thiocarboxy-[sulfur-carrier protein] + [Enzyme]-cysteine + Acceptor (R07461, EC 2.8.1.4). Catalysed by tRNA uracil 4-sulfurtransferase: thiI (SERP1279).
3) New starting compound: Glycine => Iminoglycine. Glycine + Oxygen <=> Iminoglycine + Hydrogen peroxide (R07463, EC 1.4.3.19). Catalysed by glycine oxidase: SERP2071.
4) 1-Deoxy-D-xylulose 5-phosphate + Iminoglycine + Thiocarboxy-[sulfur-carrier protein] => 2-[(2R,5Z)-2-Carboxy-4-methylthiazol-5(2H)-ylidene]ethyl phosphate. 1-Deoxy-D-xylulose 5-phosphate + Iminoglycine + Thiocarboxy-[sulfur-carrier protein] <=> 2-[(2R,5Z)-2-Carboxy-4-methylthiazol-5(2H)-ylidene]ethyl phosphate + Sulfur-carrier protein + 2 H2O (R10247, EC 2.8.1.10). Catalysed by thiazole synthase: SERP2073.
5) 2-[(2R,5Z)-2-Carboxy-4-methylthiazol-5(2H)-ylidene]ethyl phosphate <=> 2-(2-Carboxy-4-methylthiazol-5-yl)ethyl phosphate (R09977, EC 5.3.99.10). Catalysed by thiazole tautomerase (transcriptional regulator TenI): SERP2070.
6) New starting compound: Aminoimidazole ribotide => 4-Amino-2-methyl-5-(phosphooxymethyl)pyrimidine. Reaction R03472. No gene is listed for this step.
7) 4-Amino-2-methyl-5-(phosphooxymethyl)pyrimidine => 4-Amino-5-hydroxymethyl-2-methylpyrimidine diphosphate. ATP + 4-Amino-2-methyl-5-(phosphooxymethyl)pyrimidine <=> ADP + 4-Amino-5-hydroxymethyl-2-methylpyrimidine diphosphate (R04509, EC 2.7.4.7). Catalysed by hydroxymethylpyrimidine/phosphomethylpyrimidine kinase: thiD-2 (SERP1700).
8) 4-Amino-5-hydroxymethyl-2-methylpyrimidine diphosphate + 2-(2-Carboxy-4-methylthiazol-5-yl)ethyl phosphate => Thiamin monophosphate. 4-Amino-5-hydroxymethyl-2-methylpyrimidine diphosphate + 2-(2-Carboxy-4-methylthiazol-5-yl)ethyl phosphate <=> Thiamin monophosphate + Diphosphate + CO2 (R10712, EC 2.5.1.3). Catalysed by thiamine-phosphate pyrophosphorylase: thiE (SERP1698).
9) Thiamin monophosphate => Thiamin diphosphate. Reaction R00617. No gene is listed for this step.

## De novo pyrimidine biosynthesis, glutamine (+ PRPP) => UMP (module M00051, partly present)
1) L-Glutamine => Carbamoyl phosphate. 2 ATP + L-Glutamine + HCO3- + H2O <=> 2 ADP + Orthophosphate + L-Glutamate + Carbamoyl phosphate (R00575, EC 6.3.5.5). Catalysed by carbamoyl-phosphate synthase large subunit: carB (SERP0769); carbamoyl-phosphate synthase small subunit: carA (SERP0768).
2) Carbamoyl phosphate => N-Carbamoyl-L-aspartate. Carbamoyl phosphate + L-Aspartate <=> Orthophosphate + N-Carbamoyl-L-aspartate (R01397, EC 2.1.3.2). Catalysed by aspartate carbamoyltransferase catalytic subunit: pyrB (SERP0766).
3) N-Carbamoyl-L-aspartate => (S)-Dihydroorotate. (S)-Dihydroorotate + H2O <=> N-Carbamoyl-L-aspartate (R01993, EC 3.5.2.3). Catalysed by dihydroorotase: pyrC (SERP0767).
4) (S)-Dihydroorotate => Orotate. (S)-Dihydroorotate + Fumarate <=> Orotate + Succinate (R01867, EC 1.3.98.1). Catalysed by dihydroorotate dehydrogenase (fumarate): pyrD (SERP2144).
5) Orotate + 5-Phospho-alpha-D-ribose 1-diphosphate => Orotidine 5'-phosphate. Orotidine 5'-phosphate + Diphosphate <=> Orotate + 5-Phospho-alpha-D-ribose 1-diphosphate (R01870, EC 2.4.2.10). Catalysed by orotate phosphoribosyltransferase: pyrE (SERP0771).
6) Orotidine 5'-phosphate => UMP. Orotidine 5'-phosphate <=> UMP + CO2 (R00965, EC 4.1.1.23). Catalysed by orotidine-5'-phosphate decarboxylase: pyrF (SERP0770).

## Further reactions
  2-Methoxy-6-all-trans-polyprenyl-1,4-benzoquinol => 5-Methoxy-2-methyl-3-(all-trans-polyprenyl)benzene-1,4-diol. S-Adenosyl-L-methionine + 2-Methoxy-6-all-trans-polyprenyl-1,4-benzoquinol <=> S-Adenosyl-L-homocysteine + 5-Methoxy-2-methyl-3-(all-trans-polyprenyl)benzene-1,4-diol (R09737, EC 2.1.1.201). Catalysed by demethylmenaquinone methyltransferase / 2-methoxy-6-polyprenyl-1,4-benzoquinol methylase: SERP1039.
  Nicotinate D-ribonucleotide => Deamino-NAD+. ATP + Nicotinate D-ribonucleotide <=> Diphosphate + Deamino-NAD+ (R03005, EC 2.7.7.18). Catalysed by nicotinate-nucleotide adenylyltransferase: nadD (SERP1161).
  Deamino-NAD+ => NAD+. ATP + Deamino-NAD+ + Ammonia <=> AMP + Diphosphate + NAD+ (R00189, EC 6.3.1.5). Catalysed by NAD+ synthase: nadE (SERP1449).
  D-Fructose 6-phosphate => D-Mannose 6-phosphate. D-Mannose 6-phosphate <=> D-Fructose 6-phosphate (R00772, EC 5.3.1.8). Catalysed by mannose-6-phosphate isomerase: manA-1 (SERP1752), manA-2 (SERP2261).
  D-Glucose 1-phosphate => UDP-glucose. UTP + D-Glucose 1-phosphate <=> Diphosphate + UDP-glucose (R00289, EC 2.7.7.9). Catalysed by UTP--glucose-1-phosphate uridylyltransferase: galU (SERP2056).
  Thiamin monophosphate => Thiamine. Thiamin monophosphate + H2O <=> Thiamine + Orthophosphate (R02135, EC 3.1.3.1). Catalysed by alkaline phosphatase: SERP2208.
  Thiamine => Thiamin diphosphate. ATP + Thiamine <=> AMP + Thiamin diphosphate (R00619, EC 2.7.6.2). Catalysed by thiamine pyrophosphokinase: SERP0789.
  Pimelate => Pimeloyl-CoA. ATP + Pimelate + CoA <=> AMP + Diphosphate + Pimeloyl-CoA (R03209, EC 6.2.1.14). Catalysed by 6-carboxyhexanoate--CoA ligase: bioW (SERP2393).
  3-Aminopropanal => beta-Alanine. 3-Aminopropanal + NAD+ + H2O <=> beta-Alanine + NADH + H+ (R00904, EC 1.2.1.3). Catalysed by aldehyde dehydrogenase (NAD+): SERP1729, aldA-2 (SERP2084).
  8-Amino-7-(carboxyamino)nonanoate => Dethiobiotin. 8-Amino-7-(carboxyamino)nonanoate + ATP <=> Dethiobiotin + ADP + Orthophosphate (R12934, EC 6.3.3.3). Catalysed by dethiobiotin synthetase: bioD.
  [Lipoyl-carrier protein E2]-N6-octanoyl-L-lysine => Enzyme N6-(dihydrolipoyl)lysine. [Lipoyl-carrier protein E2]-N6-octanoyl-L-lysine + [Fe-S] cluster scaffold protein carrying a [4Fe-4S]2+ cluster + 2 S-Adenosyl-L-methionine + 2 Reduced [2Fe-2S] ferredoxin + 8 H+ <=> Enzyme N6-(dihydrolipoyl)lysine + [Fe-S] cluster scaffold protein + 2 Hydrogen sulfide + 4 Fe2+ + 2 L-Methionine + 2 5'-Deoxyadenosine + 2 Oxidized [2Fe-2S] ferredoxin (R12423, EC 2.8.1.8). Catalysed by lipoyl synthase: lipA.
  D-Ribose 5-phosphate + D-Glyceraldehyde 3-phosphate + L-Glutamine => Pyridoxal phosphate. D-Ribose 5-phosphate + D-Glyceraldehyde 3-phosphate + L-Glutamine <=> Pyridoxal phosphate + L-Glutamate + 3 H2O + Orthophosphate (R10089, EC 4.3.3.6). Catalysed by pyridoxal 5'-phosphate synthase pdxS subunit: SERP0158; pyridoxal 5'-phosphate synthase pdxT subunit: SERP0159.
  Chorismate => 4-Amino-4-deoxychorismate. Chorismate + L-Glutamine <=> 4-Amino-4-deoxychorismate + L-Glutamate (R01716, EC 2.6.1.85). Catalysed by para-aminobenzoate synthetase component II: pabA (SERP0374).
  Heme => Heme O. Heme + H2O + trans,trans-Farnesyl diphosphate <=> Heme O + Diphosphate (R07411, EC 2.5.1.141). Catalysed by heme o synthase: ctaB (SERP0706).
  Heme O => Heme A. Heme O + H2O + 2 Acceptor <=> Heme A + 2 Reduced acceptor (R07412, EC 1.17.99.9). Catalysed by heme a synthase: ctaA (SERP0705).
  GTP => 7,8-Dihydroneopterin 3'-triphosphate. GTP + H2O <=> 7,8-Dihydroneopterin 3'-triphosphate + Formate (R00424, EC 3.5.4.16). Catalysed by GTP cyclohydrolase IB: SERP0212.
  7,8-Dihydroneopterin 3'-triphosphate => 6-Pyruvoyltetrahydropterin. 7,8-Dihydroneopterin 3'-triphosphate <=> 6-Pyruvoyltetrahydropterin + Triphosphate (R04286, EC 4.2.3.12). Catalysed by 6-pyruvoyltetrahydropterin/6-carboxytetrahydropterin synthase: SERP0372.
  4-Methyl-5-(2-phosphooxyethyl)thiazole + 4-Amino-5-hydroxymethyl-2-methylpyrimidine diphosphate => Thiamin monophosphate. 4-Amino-5-hydroxymethyl-2-methylpyrimidine diphosphate + 4-Methyl-5-(2-phosphooxyethyl)thiazole <=> Diphosphate + Thiamin monophosphate (R03223, EC 2.5.1.3). Catalysed by thiamine-phosphate pyrophosphorylase: thiE.
  NAD+ => NADP+. ATP + NAD+ <=> ADP + NADP+ (R00104, EC 2.7.1.23). Catalysed by NAD+ kinase: SERP0587.
  Dihydrofolate <=> Folate. Dihydrofolate + NAD+ <=> Folate + NADH + H+ (R02235, EC 1.5.1.3). Catalysed by dihydrofolate reductase: folA-1, folA-2.
  Folate => Tetrahydrofolate. Tetrahydrofolate + 2 NAD+ <=> Folate + 2 NADH + 2 H+ (R00937, EC 1.5.1.3). Catalysed by dihydrofolate reductase: folA-1, folA-2.
  Tetrahydrofolate <=> THF-L-glutamate. ATP + Tetrahydrofolate + L-Glutamate <=> ADP + Orthophosphate + THF-L-glutamate (R00942, EC 6.3.2.17). Catalysed by dihydrofolate synthase / folylpolyglutamate synthase: folC.
  Folate => Tetrahydrofolate. Tetrahydrofolate + 2 NADP+ <=> Folate + 2 NADPH + 2 H+ (R00940, EC 1.5.1.3). Catalysed by dihydrofolate reductase: folA-1, folA-2.
  Dihydrofolate <=> Folate. Dihydrofolate + NADP+ <=> Folate + NADPH + H+ (R02236, EC 1.5.1.3). Catalysed by dihydrofolate reductase: folA-1, folA-2.
  Thiamine => 5-(2-Hydroxyethyl)-4-methylthiazole + 4-Amino-5-hydroxymethyl-2-methylpyrimidine. Thiamine + H2O <=> 4-Amino-5-hydroxymethyl-2-methylpyrimidine + 5-(2-Hydroxyethyl)-4-methylthiazole + H+ (R02133, EC 3.5.99.2). Catalysed by thiaminase (transcriptional activator TenA): SERP1701.
  4-Amino-5-hydroxymethyl-2-methylpyrimidine => 4-Amino-2-methyl-5-(phosphooxymethyl)pyrimidine. ATP + 4-Amino-5-hydroxymethyl-2-methylpyrimidine <=> ADP + 4-Amino-2-methyl-5-(phosphooxymethyl)pyrimidine (R03471, EC 2.7.1.49). Catalysed by hydroxymethylpyrimidine/phosphomethylpyrimidine kinase: thiD-2.
  5-(2-Hydroxyethyl)-4-methylthiazole => 4-Methyl-5-(2-phosphooxyethyl)thiazole. ATP + 5-(2-Hydroxyethyl)-4-methylthiazole <=> ADP + 4-Methyl-5-(2-phosphooxyethyl)thiazole (R04448, EC 2.7.1.50). Catalysed by hydroxyethylthiazole kinase: thiM (SERP1699).
  Enzyme N6-(dihydrolipoyl)lysine <=> Enzyme N6-(lipoyl)lysine. Enzyme N6-(dihydrolipoyl)lysine + NAD+ <=> Enzyme N6-(lipoyl)lysine + NADH + H+ (R07618, EC 1.8.1.4). Catalysed by dihydrolipoyl dehydrogenase: pdhD (SERP0683), lpdA (SERP1079), SERP2327.
  Pyridoxal <=> Pyridoxal phosphate. ATP + Pyridoxal <=> ADP + Pyridoxal phosphate (R00174, EC 2.7.1.35). Catalysed by pyridoxine kinase: thiD-1 (SERP0226).
  L-Methionine => S-Adenosyl-L-methionine. Orthophosphate + Diphosphate + S-Adenosyl-L-methionine <=> ATP + L-Methionine + H2O (R00177, EC 2.5.1.6). Catalysed by S-adenosylmethionine synthetase: metK (SERP1352).
  Nicotinate => Nicotinate D-ribonucleotide. Nicotinate D-ribonucleotide + Diphosphate + ADP + Orthophosphate <=> Nicotinate + 5-Phospho-alpha-D-ribose 1-diphosphate + ATP + H2O + H+ (R01724, EC 6.3.4.21). Catalysed by nicotinate phosphoribosyltransferase: SERP1450.
  Pyridoxine <=> Pyridoxine phosphate. ATP + Pyridoxine <=> ADP + Pyridoxine phosphate (R01909, EC 2.7.1.35). Catalysed by pyridoxine kinase: thiD-1.
  L-Cysteine => [Enzyme]-S-sulfanylcysteine. [Enzyme]-cysteine + L-Cysteine <=> [Enzyme]-S-sulfanylcysteine + L-Alanine (R07460, EC 2.8.1.7). Catalysed by cysteine desulfurase: SERP1186, SERP1280.
  Octanoic acid => [Lipoyl-carrier protein E2]-N6-octanoyl-L-lysine. ATP + Octanoic acid + Lipoyl-carrier protein E2 <=> [Lipoyl-carrier protein E2]-N6-octanoyl-L-lysine + AMP + Diphosphate (R12429, EC 6.3.1.20). Catalysed by lipoate---protein ligase: SERP0616.
  7,8-Dihydrobiopterin => Tetrahydrobiopterin. Tetrahydrobiopterin + NADP+ <=> 7,8-Dihydrobiopterin + NADPH + H+ (R11765, EC 1.5.1.3). Catalysed by dihydrofolate reductase: folA-1, folA-2.
  THF-polyglutamate <=> THF-polyglutamate. ATP + THF-polyglutamate(n) + L-Glutamate <=> ADP + Orthophosphate + THF-polyglutamate(n+1) (R04241, EC 6.3.2.17). Catalysed by dihydrofolate synthase / folylpolyglutamate synthase: folC.

## Modules complete in this genome
  Riboflavin biosynthesis, plants and bacteria, GTP => riboflavin/FMN/FAD (M00125)
  Tetrahydrofolate biosynthesis, GTP => THF (M00126)
  Adenine ribonucleotide biosynthesis, IMP => ADP,ATP (M00049)
  Pyrimidine ribonucleotide biosynthesis, UMP => UDP/UTP,CDP/CTP (M00052)
  C1-unit interconversion, prokaryotes (M00140)
  Menaquinone biosynthesis, chorismate (+ polyprenyl-PP) => menaquinol (M00116)
  Pantothenate biosynthesis, valine/L-aspartate => pantothenate (M00119)
  Coenzyme A biosynthesis, pantothenate => CoA (M00120)
  Biotin biosynthesis, pimeloyl-ACP/CoA => biotin (M00123)
  Biotin biosynthesis, BioW pathway, pimelate => pimeloyl-CoA => biotin (M00577)
  Lipoic acid biosynthesis, animals and bacteria, octanoyl-ACP => dihydrolipoyl-H => dihydrolipoyl-E2 (M00883)
  Molybdenum cofactor biosynthesis, GTP => molybdenum cofactor (M00880)
  Heme biosynthesis, bacteria, glutamyl-tRNA => coproporphyrin III => heme (M00926)
  Pyridoxal phosphate biosynthesis, R5P + glyceraldehyde-3P + glutamine => pyridoxal-P (M00916)
